pyruvate decarboxylation in Arabidopsis thaliana
Subsystem of ArabidopsisCoreModel (emilpaulitz/PCM), a genome-scale metabolic model of Arabidopsis thaliana. It holds 5 reactions and 10 genes.

reaction | equation | compartment | EC | gene rule | PMID
Pyr dehydrogenase | (R)-N6-lipoyl-L-lysyl-[protein] + 2-(alpha-Hydroxyethyl)thiamine diphosphate -> (R)-N6-(S8-acetyldihydrolipoyl)-L-lysine residue + ThPP, Thiamine pyrophosphate | chloroplast | 1.2.4.1 | PDH-E1 ALPHA [At1g01090] or PDH-E1 BETA [At1g30120] or AT2G34590 [At2g34590] | -
DHL acetyltransferase | CoA + (R)-N6-(S8-acetyldihydrolipoyl)-L-lysine residue <-> [FA0705] CoA 2:0 [Acetyl coenzyme A] + (R)-N6-dihydrolipoyl-L-lysyl-(protein) | chloroplast | 2.3.1.12 | EMB3003 [At1g34430] or LTA2 [At3g25860] | -
Pyr dehydrogenase | Pyruvate + Thiamine diphosphate + H+ -> 2-(alpha-Hydroxyethyl)thiamine diphosphate + CO2 | mitochondrion | 2.2.1.6, 1.2.4.1 | E1 ALPHA [AT1G59900] and MAB1 [AT5G50850] | -
Pyr dehydrogenase | 2-(alpha-Hydroxyethyl)thiamine diphosphate + Lipoamide -> Thiamine diphosphate + Acetyldihydrolipoamide | mitochondrion | 1.2.4.1 | E1 ALPHA [AT1G59900] and MAB1 [AT5G50850] | -
DHL acetyltransferase | Acetyldihydrolipoamide + CoA -> Acetyl-Coenzyme A + Dihydrolipoamide | mitochondrion | 2.3.1.12 | LTA3 [AT3G52200] or AT3G13930 or AT1G54220 | -